One subsystem of AGORA2 Bacillus cereus NVH0597 99, a genome-scale metabolic model of Bacillus cereus NVH0597 99, version 2.01: 21 reactions and 48 genes.

1. aldehyde dehydrogenase (aminoacetaldehyde, nad[c]), EC 1.2.1.3
   Aminoacetaldehyde + H2O + NAD+ <-> Glycine + 2 H+ + NADH  (cytosol)
   Genes: BC059799_RS05695 or BC059799_RS18090 or WP_000958324.1 or WP_000716439.1 or WP_001990952.1

2. acetate kinase, EC 2.7.2.1
   Acetate + ATP <-> Acetyl phosphate + ADP  (cytosol)
   Genes: WP_000034579.1 or BC059799_RS18990

3. phosphotransacetylase, EC 2.3.1.8
   Acetyl-CoA + phosphate <-> Acetyl phosphate + CoA  (cytosol)
   Genes: WP_000067215.1 or BC059799_RS19595

4. (R)-Acetoin racemase
   (R)-Acetoin <-> (S)-Acetoin  (cytosol)
   Genes: WP_000589966.1 or BC059799_RS07055

5. 2-Oxogluterate synthase, EC 1.2.4.2, 1.8.1.4, 2.3.1.61
   CO2 + NADH + Succinyl-CoA -> 2-Oxoglutarate + CoA + NAD+  (cytosol)
   Genes: BC059799_RS18260 or BC059799_RS18265

6. alcohol dehydrogenase (glycerol), EC 1.1.1.1
   D-Glyceraldehyde + H+ + NADH <-> Glycerol + NAD+  (cytosol)
   Genes: WP_000645281.1 or WP_000554824.1 or BC059799_RS15920 or WP_000644533.1 or BC059799_RS14600 or BC059799_RS10380 or WP_001990168.1

7. alcohol dehydrogenase (butanol), EC 1.1.1.-
   butanol + NAD+ <-> Butanal + H+ + NADH  (cytosol)
   Genes: unknown gene and BC059799_RS06615

8. S lactate acetaldehyde lyase formate forming
   L-lactate -> Acetaldehyde + Formate  (cytosol)
   Genes: BC059799_RS20665

9. acetaldehyde dehydrogenase (acetylating), EC 1.2.1.10
   Acetaldehyde + CoA + NAD+ <-> Acetyl-CoA + H+ + NADH  (cytosol)
   Genes: WP_001990285.1 or BC059799_RS10380

10. Acetyl-CoA:carbon-dioxide ligase (ADP-forming), EC 6.4.1.2
   Acetyl-CoA + Carboxybiotin-carboxyl-carrier protein -> Holocarboxylase (biotin covalent bound to Lys residue of apoC) + Malonyl-CoA  (cytosol)
   Genes: BC059799_RS19185 and BC059799_RS19180

11. L-Lactate dehydrogenase, irreversible
   2 Ferricytochrome c + L-lactate -> 2 Ferrocytochrome C + 2 H+ + Pyruvate  (cytosol)
   Genes: BC059799_RS21955 or BC059799_RS24670 or WP_000715326.1 or WP_000820659.1 or WP_001991327.1 or BC059799_RS16935

12. 2-aceto-2-hydroxybutanoate synthase, EC 2.2.1.6
   2-Oxobutanoate + H+ + Pyruvate -> (S)-2-Aceto-2-hydroxybutanoate + CO2  (cytosol)
   Genes: WP_000019906.1 or WP_000103517.1 or WP_002194993.1

13. 4-hydroxy-2-oxohexanoate pyruvate-lyase (propanal-forming)
   Propanal + Pyruvate <-> 4-Hydroxy-2-oxohexanoate  (cytosol)
   Genes: WP_001990284.1 or BC059799_RS13105

14. D-Lactate Dehydrogenase, EC 1.1.1.28
   D-lactate + NAD+ <-> H+ + NADH + Pyruvate  (cytosol)

15. pyruvate formate lyase, EC 2.3.1.54
   CoA + Pyruvate -> Acetyl-CoA + Formate  (cytosol)
   Genes: BC059799_RS15535 or BC059799_RS15540

16. L-Lactate dehydrogenase (ubiquinone), EC 1.1.2.3
   L-lactate + Ubiquinone-8 -> Pyruvate + Ubiquinol-8  (cytosol)
   Genes: WP_000715326.1 or WP_000820659.1 or WP_001991327.1 or BC059799_RS16935 or BC059799_RS21955 or BC059799_RS24670

17. L-Lactate dehydrogenase (menaquinone), EC 1.1.2.3
   L-lactate + Menaquinone 8 -> Menaquinol 8 + Pyruvate  (cytosol)
   Genes: BC059799_RS16935 or WP_000820659.1 or WP_001991327.1 or WP_000715326.1 or BC059799_RS24670 or BC059799_RS21955

18. Malic Enzyme (NADP), EC 1.1.1.40
   L-malate + NADP+ -> CO2 + NADPH + Pyruvate  (cytosol)
   Genes: BC059799_RS21685 or BC059799_RS19170

19. Methylglyoxal Synthase, EC 4.2.3.3
   Dihydroxyacetone phosphate -> methylglyoxal + phosphate  (cytosol)
   Genes: WP_000684755.1 or BC059799_RS09510

20. Lactoylglutathione Lyase, EC 4.4.1.5
   Reduced glutathione + methylglyoxal -> (R)-S-lactoylglutathionate(1-)  (cytosol)
   Genes: WP_000581467.1 or BC059799_RS11745 or BC059799_RS03510 or WP_003168681.1 or BC059799_RS02165

21. Hydroxyacylglutathione Hydrolase, EC 3.1.2.6
   H2O + (R)-S-lactoylglutathionate(1-) -> Reduced glutathione + H+ + D-lactate  (cytosol)
   Genes: BC059799_RS08495

Subsystem: Pyruvate metabolism